One subsystem of Gordonibacter_pamelaeae_7_10_1_bT_DSM_19378 (opencobra/cobratoolbox), a genome-scale metabolic model of Gordonibacter pamelaeae: 11 reactions and 11 genes.

- 2 ATP + L-glutamine + H2O + Bicarbonate → 2 ADP + Carbamoyl phosphate + L-glutamate(1-) + 2 H+ + phosphate in the cytosol. Carbamoyl-Phosphate Synthase (Glutamine-Hydrolysing) (EC 6.3.5.5), encoded by 657308.3.peg.2748 and 657308.3.peg.2749.
- L-aspartate(1-) + Carbamoyl phosphate → N-Carbamoyl-L-aspartate + H+ + phosphate in the cytosol. aspartate carbamoyltransferase (EC 2.1.3.2), encoded by 657308.3.peg.2732.
- (S)-dihydroorotate + H2O ⇌ N-Carbamoyl-L-aspartate + H+ in the cytosol. Dihydroorotase (EC 3.5.2.3), encoded by 657308.3.peg.2734.
- ATP + L-glutamine + H2O + UTP → ADP + CTP + L-glutamate(1-) + 2 H+ + phosphate in the cytosol. CTP Synthase (Glutamine) (EC 6.3.4.2), encoded by 657308.3.peg.1777.
- (S)-dihydroorotate + Ubiquinone-8 → Orotate + Ubiquinol-8 in the cytosol. dihydoorotic acid dehydrogenase (quinone8), encoded by 657308.3.peg.2759.
- Orotate + 5-Phospho-alpha-D-ribose 1-diphosphate → Orotidine 5-phosphate + Diphosphate in the cytosol. Orotidine-5-phosphate pyrophosphate phosphoribosyltransferase, encoded by 657308.3.peg.1404.
- H+ + Orotidine 5-phosphate → CO2 + UMP in the cytosol. Orotidine-5-Phosphate Decarboxylase (EC 4.1.1.23), encoded by 657308.3.peg.2760.
- (S)-dihydroorotate + Menaquinone 8 → Menaquinol 8 + Orotate in the cytosol. dihydroorotic acid (menaquinone-8), encoded by 657308.3.peg.2759.
- (S)-dihydroorotate + Fumarate → Orotate + Succinate in the cytosol. Fumarate dependent DHORD (EC 1.3.98.1), no gene assigned.
- (S)-dihydroorotate + O2 → Hydrogen peroxide + Orotate in the cytosol. (S)-Dihydroorotateoxygen oxidoreductase (EC 1.3.99.11), encoded by 657308.3.peg.2759.
- alpha-D-Ribose 5-phosphate + uracil ⇌ H2O + Pseudouridine 5-phosphate in the cytosol. yUMP synthetase, encoded by (657308.3.peg.1751 and 657308.3.peg.32) or 657308.3.peg.2683.

Subsystem: Pyrimidine synthesis